One subsystem of MegaModel for ASV04297;seqs=595;samples=13 from 2 members (ModelSEED/MicrobiomeNotebooks), a genome-scale metabolic model of an organism or community that the file does not name: 3 reactions and 3 genes.
The model file names no subsystems; reactions are grouped by the subsystem or pathway that their identifiers have in BiGG, VMH, KEGG or MetaCyc, so a group may be only a fragment of its pathway.

- L-aspartate + ATP -> 4-Phospho-L-aspartate + ADP in the cytosol. aspartate kinase, irreversible, encoded by FC14_RS03375.
- L-homoserine + NAD+ <-> L-Aspartate 4-semialdehyde + H+ + NADH in the cytosol. homoserine dehydrogenase (NADH) (EC 1.1.1.3), encoded by FC14_RS06330.
- 3-Phospho-D-glycerate + NAD+ <-> 3-phosphonatooxypyruvate(3-) + H+ + NADH in the cytosol. 3-Phospho-D-glycerateNAD+ 2-oxidoreductase (EC 1.1.1.95), encoded by FC14_RS04820.

Subsystem: Glycine, serine, alanine, and threonine metabolism